EintestinalisATCC50506 (maureencarey/paradigm), a genome-scale metabolic model of an organism or community that the file does not name: subsystems with one or two reactions
The model file names no subsystems; reactions are grouped by the subsystem or pathway that their identifiers have in BiGG, VMH, KEGG or MetaCyc, so a group may be only a fragment of its pathway.

- ATP + D-Glycero-D-manno-heptose 1-phosphate + H+ → ADP-D-glycero-D-manno-heptose + Diphosphate in the cytosol. D-glycero-D-manno-hepose 1-phosphate adenyltransferase (EC 2.7.7.70), encoded by Eint_110740-t26_1-p1.
- ATP + D-Glycero-D-manno-heptose 7-phosphate → ADP + D-Glycero-D-manno-heptose 1,7-bisphosphate + H+ in the cytosol. D-glycero-D-manno-heptose 7-phosphate kinase, encoded by Eint_110740-t26_1-p1.
Subsystem: Lipopolysaccharide Biosynthesis / Recycling

- ATP + H2O → ADP + H+ + Phosphate in the cytosol. Nucleoside-triphosphatase (ATP) (EC 3.6.4.11, 3.6.3.27, 3.6.4.2, 3.6.3.15, 3.6.4.4, 3.6.3.12, 3.6.3.20, 3.6.4.9, 3.6.3.25, 3.6.3.28, 3.6.3.22, 3.6.3.5, 3.6.3.37, 3.6.3.50, 3.6.3.51, 3.6.3.6, 3.6.3.7, 3.6.4.12, 3.6.3.46, 3.6.4.3, 3.6.4.6, 3.6.3.1, 3.6.3.9, 3.6.3.19, 3.6.3.39, 3.6.3.54, 3.6.4.10, 3.6.1.3, 3.6.4.8, 3.6.3.38, 3.6.3.26, 3.6.3.3, 3.6.3.2, 3.6.3.23, 3.6.3.21, 3.6.3.29, 3.6.3.42, 3.6.3.17, 3.6.3.40, 3.6.3.32, 3.6.3.43, 3.6.3.47, 3.6.3.30, 3.6.3.31, 3.6.3.44, 3.6.3.4, 3.6.1.8, 3.6.3.48, 3.6.3.53, 3.6.4.1, 3.6.3.8, 3.6.4.5, 3.6.3.18, 3.6.3.24, 3.6.1.5, 3.6.3.36, 3.6.3.14, 3.6.3.34, 3.6.3.41, 3.6.3.35, 3.6.4.7, 3.6.3.33, 3.6.3.52, 3.6.4.13, 3.6.3.10, 3.6.3.11, 3.6.3.16, 3.6.1.15, 3.6.3.49), encoded by Eint_011160-t26_1-p1 or Eint_020020-t26_1-p1 or Eint_030430-t26_1-p1 or Eint_071220-t26_1-p1 or Eint_110390-t26_1-p1.
- ATP + H2O → ADP + H+ + Phosphate in the cytosol. ATP maintenance requirement (EC 3.6.4.11, 3.6.3.27, 3.6.4.2, 3.6.3.15, 3.6.4.4, 3.6.3.12, 3.6.3.20, 3.6.4.9, 3.6.3.25, 3.6.3.28, 3.6.3.22, 3.6.3.5, 3.6.3.37, 3.6.3.50, 3.6.3.51, 3.6.3.6, 3.6.3.7, 3.6.4.12, 3.6.3.46, 3.6.4.3, 3.6.4.6, 3.6.3.1, 3.6.3.9, 3.6.3.19, 3.6.3.39, 3.6.3.54, 3.6.4.10, 3.6.1.3, 3.6.4.8, 3.6.3.38, 3.6.3.26, 3.6.3.3, 3.6.3.2, 3.6.3.23, 3.6.3.21, 3.6.3.29, 3.6.3.42, 3.6.3.17, 3.6.3.40, 3.6.3.32, 3.6.3.43, 3.6.3.47, 3.6.3.30, 3.6.3.31, 3.6.3.44, 3.6.3.4, 3.6.1.8, 3.6.3.48, 3.6.3.53, 3.6.4.1, 3.6.3.8, 3.6.4.5, 3.6.3.18, 3.6.3.24, 3.6.1.5, 3.6.3.36, 3.6.3.14, 3.6.3.34, 3.6.3.41, 3.6.3.35, 3.6.4.7, 3.6.3.33, 3.6.3.52, 3.6.4.13, 3.6.3.10, 3.6.3.11, 3.6.3.16, 3.6.1.15, 3.6.3.49), no gene assigned.
Subsystem: Biomass and maintenance functions

- Acetyl-CoA + D-Glucosamine 6-phosphate → N-Acetyl-D-glucosamine 6-phosphate + CoA + H+ in the cytosol. N acetylglucosamine 6 phosphate synthase (EC 2.3.1.4), encoded by Eint_071730-t26_1-p1.
- N-Acetyl-D-glucosamine 6-phosphate → N-Acetyl-D-glucosamine 1-phosphate in the cytosol. Phosphoacetylglucosamine mutase (EC 5.4.2.3), encoded by Eint_010530-t26_1-p1.
Subsystem: Aminosugars metabolism

- CoA + R Mevalonate + 2 NADP+ → 2 H+ + Hydroxymethylglutaryl CoA + 2 NADPH in the cytosol. Hydroxymethylglutaryl CoA reductase (EC 1.1.1.34), encoded by Eint_101690-t26_1-p1.
- R 5 Diphosphomevalonate + ATP → ADP + CO2 + Isopentenyl diphosphate + Phosphate in the cytosol. Diphosphomevalonate decarboxylase (EC 4.1.1.33), encoded by Eint_060410-t26_1-p1.
Subsystem: Sterol Biosynthesis

- CTP + Glycerol 3-phosphate + H+ → CDPglycerol + Diphosphate in the cytosol. Glycerol-3-phosphate cytidylyltransferase (EC 2.7.7.39), encoded by Eint_101560-t26_1-p1 or Eint_110740-t26_1-p1.
Subsystem: Teichoic acid biosynthesis

- Iron [extracellular space] → Iron [periplasm]. Iron transporter, encoded by Eint_030130-t26_1-p1 or Eint_111080-t26_1-p1.
Subsystem: iron metabolism

- H+ + Lipoamide + Pyruvate → S-Acetyldihydrolipoamide + CO2 in the cytosol. Pyruvate dehydrogenase (lipoamide) (EC 1.2.4.1), encoded by Eint_041140-t26_1-p1.
Subsystem: Gluconeogenesis

- L-Arginine [extracellular space] + ATP [cytosol] + H2O [cytosol] → ADP [cytosol] + L-Arginine [cytosol] + H+ [cytosol] + Phosphate [cytosol]. L-arginine transport via ABC system (EC 3.6.3.21), encoded by Eint_030310-t26_1-p1.
Subsystem: ATP-driven transport

- Oxidized flavoprotein (cytochrome P-450) + H+ + NADPH → Reduced flavoprotein (cytochrome P-450) + NADP+ in the cytosol. Cytochrome P-450 reductase, cytosol (EC 1.6.2.4), encoded by Eint_050210-t26_1-p1.
Subsystem: Drug metabolism - other enzymes

- CoA + 3-Oxoadipyl-CoA → Acetyl-CoA + Succinyl-CoA in the cytosol. 3-oxoadipyl-CoA thiolase (EC 2.3.1.174, 2.3.1.16), encoded by Eint_060870-t26_1-p1.
Subsystem: Benzoate degradation

- Acetate + ATP + CoA → Acetyl-CoA + AMP + Diphosphate in the cytosol. Acetyl-CoA synthetase (EC 6.2.1.1), encoded by Eint_050290-t26_1-p1.
Subsystem: Pyruvate metabolism

- L-Aspartate + ATP + L-Glutamine + H2O → AMP + L-Asparagine + L-Glutamate + H+ + Diphosphate in the cytosol. Asparagine synthase (glutamine-hydrolysing) (EC 6.3.5.4), encoded by Eint_040790-t26_1-p1.
- 2-Oxoglutarate + L-Alanine → L-Glutamate + Pyruvate in the cytosol. L-alanine transaminase (EC 2.6.1.2), no gene assigned.
Subsystem: Alanine and Aspartate Metabolism

- 2 Reduced glutathione + Hydrogen peroxide → Oxidized glutathione + 2 H2O in the cytosol. Glutathione peridoxase (EC 1.11.1.9), encoded by (Eint_020370-t26_1-p1 and Eint_020370-t26_1-p1) or Eint_020370-t26_1-p1.
- Reduced glutathione + H2O → Cys Gly + L-Glutamate in the cytosol. Glutathione hydralase (periplasmic) (EC 3.4.19.13), no gene assigned.
Subsystem: Glutathione metabolism

- 2 H+ + 2 Superoxide anion → Hydrogen peroxide + O2 in the cytosol. Superoxide dismutase (EC 1.15.1.1), encoded by Eint_110960-t26_1-p1.
Subsystem: ROS Detoxification

- Hydrogen peroxide + Reduced thioredoxin → 2 H2O + Oxidized thioredoxin in the cytosol. Hydrogen peroxide reductase (thioredoxin) (EC 1.11.1.16), encoded by Eint_020370-t26_1-p1 or Eint_031090-t26_1-p1.
Subsystem: Cofactor and Prosthetic Group Metabolism

- L-Arabinose + H+ + NADPH → L Arabinitol + NADP+ in the cytosol. Arabinose reductase (EC 1.1.1.2, 1.1.1.21), encoded by Eint_010880-t26_1-p1.
Subsystem: Pentose and glucuronate interconversions

- 2 5 diamino 6 ribitylamino 4 3H pyrimidinone 5 phosphate + H2O + H+ → 5-Amino-6-(5'-phosphoribitylamino)uracil + Ammonium in the cytosol. 2 5 diamino 6 ribitylamino 4 3H  pyrimidinone 5  phosphate deaminase, encoded by Eint_050700-t26_1-p1.
Subsystem: Riboflavin metabolism

- ATP + CoA + Octadecadienoate n C182 → AMP + Octadecynoyl CoA n C182CoA + Diphosphate in the cytosol. Fatty acid  CoA ligase  octadecynoate, encoded by Eint_100850-t26_1-p1.
Subsystem: Fatty acid biosynthesis

- Farnesyl diphosphate + Isopentenyl diphosphate → Geranylgeranyl diphosphate + Diphosphate in the cytosol. Farnesyltranstransferase (EC 2.5.1.29), encoded by Eint_091920-t26_1-p1.
- CoA + H+ + Hydroxymethylglutaryl CoA → Acetoacetyl-CoA + Acetyl-CoA + H2O in the cytosol. Hydroxymethylglutaryl CoA synthase (EC 2.3.3.10), encoded by Eint_100450-t26_1-p1.
Subsystem: Cholesterol metabolism

- H+ + NADPH + D-Xylose → NADP+ + Xylitol in the cytosol. Xylose reductase (EC 1.1.1.21, 1.1.1.307), encoded by Eint_010880-t26_1-p1.
Subsystem: Xylose Metabolism

- ATP [cytosol] + H2O [cytosol] + Ornithine [extracellular space] → ADP [cytosol] + H+ [cytosol] + Ornithine [cytosol] + Phosphate [cytosol]. Ornithine transport via ABC system (EC 3.6.3.21), encoded by Eint_060200-t26_1-p1.
Subsystem: ORN transport

- (E,E,E,E,E,E,E,Z,Z) decaprenyl phosphate + GDP-D-mannose → (E,E,E,E,E,E,E,Z,Z) decaprenyl mannose phosphate + GDP in the cytosol. GMT1, encoded by Eint_041040-t26_1-p1.
- 3 GDP-D-mannose + Hexa arabinofuranoside → 3 GDP + 3 H+ + Mannose capped hexa arabinofuranoside in the cytosol. GMT2, encoded by Eint_041040-t26_1-p1.
Subsystem: Membrane Metabolism

- H2O + UTP → H+ + Phosphate + UDP in the cytosol. Nucleoside-triphosphatase (UTP) (EC 3.6.1.39, 3.6.1.5, 3.6.1.15), encoded by Eint_071220-t26_1-p1.
- DTDP + H2O → DTMP + H+ + Phosphate in the cytosol. DTDP phosphohydrolase (EC 3.6.1.5), encoded by Eint_071220-t26_1-p1.
Subsystem: Pyrimidine metabolism

- L-Aspartate + ATP + TRNA Asn C10H17O10PR2 → AMP + L-Aspartyl-tRNA(Asn) + Diphosphate in the cytosol. Aspartyl-tRNA synthetase (Asn) (EC 6.1.1.23, 6.1.1.12), encoded by Eint_060710-t26_1-p1.
Subsystem: tRNA Metabolism

- ATP [cytosol] + H2O [cytosol] + Thiosulfate [cytosol] → ADP [cytosol] + H+ [cytosol] + Phosphate [cytosol] + Thiosulfate [chloroplast]. Thiosulfate porter, chloroplast (EC 3.6.3.25), encoded by Eint_111230-t26_1-p1.
Subsystem: Transport, chloroplast

- ATP [cytosol] + H2O [cytosol] + Thiosulfate [cytosol] → ADP [cytosol] + H+ [cytosol] + Phosphate [cytosol] + Thiosulfate [mitochondrion]. Thiosulfate porter, mitochondria (EC 3.6.3.25), encoded by Eint_111230-t26_1-p1.
Subsystem: Transport, mitochondria

- Beta-D-Fructose 6-phosphate + L-Glutamine → D-Glucosamine 6-phosphate + L-Glutamate in the cytosol. L-glutamine:D-fructose-6-phosphate isomerase (deaminating) (EC 2.6.1.16), encoded by Eint_071240-t26_1-p1.
Subsystem: Amino sugar and nucleotide sugar metabolism

- 3 H2O + Hydrogen sulfide + 3 NADP+ → 4 H+ + 3 NADPH + Sulfite in the cytosol. Sulfite reductase  NADPH2 (EC 1.8.1.2), encoded by Eint_050210-t26_1-p1.
Subsystem: Phosphate and sulfur

- L-Allo-threonine + NADP+ → L-2-Amino-3-oxobutanoate + H+ + NADPH in the cytosol. L-allo-threonine dehydrogenase (EC 1.1.1.381), encoded by Eint_081150-t26_1-p1.
Subsystem: Threonine and Lysine Metabolism

- Glycylpeptide + Tetradecanoyl-CoA (n-C14:0CoA) → CoA + N Tetradecanoylglycylpeptide in the cytosol. Glycylpeptide N tetradecanoyltransferase (EC 2.3.1.97), encoded by Eint_031250-t26_1-p1.
Subsystem: Other Amino Acid Metabolism

- ATP + IDP → ADP + ITP in the cytosol. Nucleoside diphosphate kinase  ATPIDP (EC 2.7.4.6), encoded by Eint_061500-t26_1-p1.
Subsystem: Purine metabolism

- H2O + 0.005 Phosphatidylcholine yeast specific → 0.02 Decanoate (n-C10:0) + 0.06 Dodecanoate (n-C12:0) + 0.5 Sn-Glycero-3-phosphocholine + H+ + 0.27 Hexadecanoate (n-C16:0) + 0.17 Hexadecenoate (n-C16:1) + 0.05 Octadecanoate (n-C18:0) + 0.24 Octadecenoate (n-C18:1) + 0.09 Octadecadienoate n C182 + 0.1 Tetradecanoate (n-C14:0) in the cytosol. Phospholipase B  phosphatidylcholine   yeast specific, encoded by Eint_050050-t26_1-p1.
- H2O + 0.01 Phosphatidylcholine yeast specific → Choline + H+ + 0.01 Phosphatidate yeast specific in the cytosol. Phospholipase D  yeast specific, encoded by Eint_111060-t26_1-p1.
Subsystem: Phospholipid Metabolism

- UDPgalactose [cytosol] → UDPgalactose [compartment g]. UDPgalactose transport  Golgi apparatus, encoded by Eint_040510-t26_1-p1.
Subsystem: Transport, Golgi Apparatus

- 4-Hydroxybenzoate + All-trans-Octaprenyl diphosphate (5 repeating units) → 3 Hexaprenyl 4 hydroxybenzoate + Diphosphate in the cytosol. HBZOPT6, encoded by Eint_081290-t26_1-p1.
Subsystem: Quinone Biosynthesis

- 2-Oxobutanoate + CoA + NAD+ → CO2 + NADH + Propanoyl-CoA in the cytosol. 2-Oxobutanoate dehydrogenase, cytosolic, encoded by Eint_091020-t26_1-p1.
Subsystem: Glycine, serine and threonine metabolism

- Nitrate + Reduced thioredoxin → H2O + Nitrite + Oxidized thioredoxin in the cytosol. NTRARz, encoded by Eint_031090-t26_1-p1.
Subsystem: Nitrite metabolism

- Folate + H+ + NADPH → 7,8-Dihydrofolate + NADP+ in the cytosol. Folate reductase (EC 1.5.1.3), encoded by Eint_010050-t26_1-p1.
- 7,8-Dihydrofolate + H+ + NADH → NAD+ + 5,6,7,8-Tetrahydrofolate in the cytosol. Dihydrofolate reductase (NAD+) (EC 1.5.1.3), encoded by Eint_010050-t26_1-p1.
Subsystem: One carbon pool by folate

- H2O + L-Prolinylglycine → Glycine + L-Proline in the cytosol. Aminopeptidase (pro-gly), encoded by Eint_101740-t26_1-p1.
Subsystem: Arginine and proline metabolism

- H2O + Diphosphate → H+ + 2 Phosphate in the cytosol. Inorganic diphosphatase (EC 3.6.1.1), encoded by Eint_100290-t26_1-p1.
Subsystem: Anaplerotic Reactions

- ATP + CoA + Tetradecanoate (n-C14:0) → AMP + Diphosphate + Tetradecanoyl-CoA (n-C14:0CoA) in the cytosol. Fatty acid  CoA ligase  tetradecanoate, encoded by Eint_100850-t26_1-p1.
- H+ + Trans-Hex-2-enoyl-CoA + NADH → Hexanoyl-CoA (n-C6:0CoA) + NAD+ in the cytosol. Acyl-CoA dehydrogenase (hexanoyl-CoA) (EC 1.3.1.44), no gene assigned.
Subsystem: Fatty Acid Degradation

- (S)-3-Methyl-2-oxopentanoate + H+ + Lipoamide → S-(2-Methylbutanoyl)-dihydrolipoamide + CO2 in the cytosol. 3-Methyl-2-oxopentanoate:lipoamide oxidoreductase(decarboxylating and acceptor-2-methylpropanoylating) (EC 1.2.4.4), encoded by Eint_041140-t26_1-p1.
Subsystem: Lipid Metabolism

- 2 H+ + Alpha-D-Ribose 5-phosphate + Uracil → H2O + Pseudouridine 5 phosphate C9H11N2O9P in the cytosol. Pseudouridylate synthase, encoded by Eint_050700-t26_1-p1.
Subsystem: Translation

- Dolichol phosphate C15H27O4P + GDP-D-mannose → Dolichyl phosphate D mannose + GDP in the cytosol. Dolichyl-phosphate beta-D-mannosyltransferase, encoded by Eint_041040-t26_1-p1.
Subsystem: N-Glycan biosynthesis

- R Acetoin + CoA + NAD+ → Acetaldehyde + Acetyl-CoA + H+ + NADH in the cytosol. Acetoin dehydrogenase, encoded by Eint_031270-t26_1-p1 or Eint_091020-t26_1-p1.
Subsystem: Alternate Carbon, Butanediol Metabolism

- 2 H+ [cytosol] + Menaquinol 8 [cytosol] + 0.5 O2 [cytosol] → H2O [cytosol] + 2 H+ [extracellular space] + Menaquinone 8 [cytosol]. CYTBD2, no gene assigned.
Subsystem: Redox Metabolism

- 2 Reduced ferredoxin → 2 Oxidized ferredoxin + Hydrogen + 2 H+ in the cytosol. (FeFe)-hydrogenase, cytoplasm (EC 1.12.7.2, 1.12.99.-), no gene assigned.
Subsystem: Pyruvate metabolism;Glyoxylate metabolism

- 6 Reduced ferredoxin + Selenite → 6 Oxidized ferredoxin + 3 H2O + 6 H+ + Selenide in the cytosol. Selenite:ferredoxin oxidoreductase, cytosol (EC 1.8.7.1), no gene assigned.
Subsystem: Selenoamino acid metabolism

- Reduced glutathione + H2O → Cys Gly + L-Glutamate in the extracellular space. Gamma glutamyltransferase (EC 3.4.19.13), no gene assigned.
Subsystem: Amino acids and related molecules

- H2O + Trehalose → 2 D-Glucose in the extracellular space. Alpha,alpha-trehalase (EC 3.2.1.28), no gene assigned.
Subsystem: Starch and sucrose metabolism

- H+ + Pyruvate + Thiamine diphosphate → 2-(alpha-Hydroxyethyl)thiamine diphosphate + CO2 in the cytosol. Acetolactate synthase (step 1), no gene assigned.
Subsystem: Glycolysis/Gluconeogensis/Butanoate metabolism

- ATP + Alpha-D-Ribose 5-phosphate → AMP + H+ + 5-Phospho-alpha-D-ribose 1-diphosphate in the cytosol. Phosphoribosylpyrophosphate synthetase (EC 2.7.6.1), no gene assigned.
Subsystem: Histidine metabolism

- D-Fructose 6-phosphate + Phosphate → Acetyl phosphate + D-Erythrose 4-phosphate + H2O in the cytosol. Phosphoketolase (fructose-6-phosphate utilizing), no gene assigned.
- ATP + D-Ribulose 5-phosphate → ADP + H+ + D-Ribulose 1,5-bisphosphate in the cytosol. Phosphoribulokinase (EC 2.7.1.19), no gene assigned.
Subsystem: Calvin cycle/Pentose phosphate pathway

- Crotonoyl-CoA + Ferredoxin (oxidized form 4:2) + 2 NADH → Butanoyl-CoA + Ferredoxin (reduced form 4:2) + 2 NAD+ in the cytosol. Acyl-CoA dehydrogenase (butanoyl-CoA), ferredoxin coupled, no gene assigned.
Subsystem: SOB reactions

- Rtotal c + CoA → Rtotalcoa c in the cytosol. R group coenzyme a ligase, no gene assigned.
- Rtotalcoa c → Palmitoyl-CoA (n-C16:0CoA) in the cytosol. R group to palmitate conversion, no gene assigned.
Subsystem: R Group Synthesis

- Chorismate + Ammonium → Anthranilate + H2O + H+ + Pyruvate in the cytosol. Anthranilate synthase 2 (EC 4.1.3.27), no gene assigned.
Subsystem: Phenylalanine, tyrosine and tryptophan biosynthesis

- Glyoxylate + H+ + NADPH → Glycolate + NADP+ in the cytosol. Glycolate dehydrogenase (NADP) (EC 1.1.1.79), no gene assigned.
Subsystem: Glyoxylate Metabolism

- CO2 + 5,10-Methylenetetrahydrofolate + NADH + Ammonium → Glycine + NAD+ + 5,6,7,8-Tetrahydrofolate in the cytosol. Glycine cleavage system, cytosol (EC 1.8.1.4, 2.1.2.10, 1.4.4.2), no gene assigned.
Subsystem: Nitrogen metabolism

- Acetoacetyl-CoA + H+ + NADPH → (R)-3-Hydroxybutyryl-CoA + NADP+ in the cytosol. Acetoacetyl CoA reductase (EC 1.1.1.36), no gene assigned.
Subsystem: PHB byosynthesis

- CO2 + H2O → H+ + Bicarbonate in the cytosol. HCO3 equilibration reaction (EC 4.2.1.1), no gene assigned.
Subsystem: Butanoate metabolism

- NAD+ + D-erythro-3-Methylmalate → 2-Oxobutanoate + CO2 + NADH in the cytosol. D-erythro-3-methylmalate: NAD oxidoreductase, no gene assigned.
Subsystem: Amino acid metabolism: Valine, Leucine and Isoleucine biosynthesis

- Acetyl-CoA + 9 H+ + 3 Malonyl CoA C24H33N7O19P3S + 6 NADPH → 3 CO2 + 3 CoA + 3 H2O + 6 NADP+ + Octanoyl-CoA (n-C8:0CoA) in the cytosol. Fatty acyl CoA synthase  n C80CoA   lumped reaction (EC 2.3.1.86), no gene assigned.
Subsystem: Fatty acid elongation

- Acetyl phosphate + H2O → Acetate + H+ + Phosphate in the cytosol. Acylphosphatase (2) (EC 3.6.1.7), no gene assigned.
Subsystem: Pyruvate Met

- Sodium [cytosol] + Sulfite [cytosol] → Sodium [extracellular space] + Sulfite [extracellular space]. HMR 3951, no gene assigned.
Subsystem: Secondary transporters

- (R)-3-Hydroxybutyryl-CoA → Crotonoyl-CoA + H2O in the cytosol. (3R)-3-Hydroxybutanoyl-CoA hydro-lyase (EC 4.2.1.55), no gene assigned.
Subsystem: Glyoxylate and dicarboxylate metabolism